Path2Models BMID000000142812: Pyrimidine metabolism
Organism: Chlamydia trachomatis E/SotonE4
45 reactions and 36 genes.
The model assigns no subsystems; reactions are grouped by the KEGG pathway of their KEGG reaction, so a group may be only a fragment of its pathway. Arrows are two-way because the pipeline did not curate directions.

reaction | equation | compartment | EC | gene rule | PMID
ATP:UMP phosphotransferase | UDP + ADP ⇌ ATP + UMP(2-) | intracellular | 2.7.4.14, 2.7.4.22, 2.7.4.25, 2.7.4.4 | SOTONE4_00720 or SOTONE4_00477 or MetaCyc_GJU4_479_MONOMER or MetaCyc_GJU4_717_MONOMER | -
Uridine 5'-monophosphate phosphohydrolase | H2O + UMP(2-) ⇌ uridine + phosphate | intracellular | 3.1.3.1, 3.1.3.2, 3.1.3.25, 3.1.3.31, 3.1.3.5, 3.1.4.16 | SOTONE4_00224 | -
GTP:uridine 5'-phosphotransferase | H(+) + uridine + GTP ⇌ H(+) + GDP(2-) + UMP(2-) | intracellular | 2.7.1.48 | - | -
GTP:cytidine 5'-phosphotransferase | H(+) + cytidine + GTP ⇌ H(+) + GDP(2-) + CMP | intracellular | 2.7.1.-, 2.7.1.48 | - | -
Uridine triphosphate pyrophosphohydrolase | H(+) + diphosphate(3-) + UMP(2-) ⇌ UTP (3-) + H2O | intracellular | 3.1.3.31, 3.1.4.1, 3.6.1.19, 3.6.1.23, 3.6.1.8, 3.6.1.9 | SOTONE4_00640 | -
UTP:RNA uridylyltransferase | diphosphate(3-) + A 3'-phosphopolynucleotide ⇌ UTP (3-) + A 3'-phosphopolynucleotide | intracellular | 2.7.7.48, 2.7.7.52, 2.7.7.6 | SOTONE4_00322 or SOTONE4_00323 or SOTONE4_00538 | -
polyribonucleotide:phosphate uridylyltransferase | UDP + A 3'-phosphopolynucleotide ⇌ A 3'-phosphopolynucleotide + phosphate | intracellular | 2.7.7.8 | SOTONE4_00900 | -
CTP:RNA cytidylyltransferase (DNA-directed) | A 3'-phosphopolynucleotide + CTP(3-) ⇌ diphosphate(3-) + A 3'-phosphopolynucleotide | intracellular | 2.7.7.48, 2.7.7.6 | SOTONE4_00322 or SOTONE4_00323 or SOTONE4_00538 | -
polyribonucleotide:phosphate cytidylyltransferase | CDP + A 3'-phosphopolynucleotide ⇌ A 3'-phosphopolynucleotide + phosphate | intracellular | 2.7.7.8 | SOTONE4_00900 | -
Deoxycytidine triphosphate:DNA deoxynucleotidyltransferase (DNA-directed) | diphosphate(3-) + DNA ⇌ dCTP(3-) + DNA | intracellular | 2.7.7.7 | SOTONE4_00050 or SOTONE4_00079 or SOTONE4_00191 or SOTONE4_00269 or SOTONE4_00349 or SOTONE4_00522 or SOTONE4_00567 or SOTONE4_00577 | -
ATP:dCDP phosphotransferase | H(+) + ATP + dCDP ⇌ dCTP(3-) + ADP | intracellular | 2.7.4.6 | SOTONE4_00530 or MetaCyc_GJU4_531_MONOMER | -
dCTP aminohydrolase | H(+) + H2O + dCTP(3-) ⇌ NH4(+) + dUTP(3-) | intracellular | 3.5.4.13, 3.5.4.14 | SOTONE4_00042 or MetaCyc_GJU4_41_MONOMER | -
dUTP nucleotidohydrolase | H2O + dUTP(3-) ⇌ H(+) + diphosphate(3-) + dUMP | intracellular | 3.6.1.19, 3.6.1.23 | SOTONE4_00300 or SOTONE4_00640 or MetaCyc_GJU4_306_MONOMER | -
ATP:dUMP phosphotransferase | dUDP + ADP ⇌ dUMP + ATP | intracellular | 2.7.4.14, 2.7.4.22, 2.7.4.25, 2.7.4.4, 2.7.4.9, 2.7.4.- | SOTONE4_00192 | -
5,10-Methylenetetrahydrofolate:dUMP C-methyltransferase | (6R)-5,10-methylenetetrahydrofolate + dUMP ⇌ dTMP + dihydrofolate(2-) | intracellular | 2.1.1.45 | MetaCyc_GJU4_645_MONOMER | -
ATP:dTMP phosphotransferase | dTDP + ADP ⇌ dTMP + ATP | intracellular | 2.7.4.12, 2.7.4.9 | SOTONE4_00192 or MetaCyc_GJU4_197_MONOMER | -
Thymidylate 5'-phosphohydrolase | H2O + dTMP ⇌ thymidine + phosphate | intracellular | 3.1.3.35, 3.1.3.5 | SOTONE4_00224 | -
ATP:thymidine 5'-phosphotransferase | H(+) + dTMP + ADP ⇌ ATP + thymidine | intracellular | 2.7.1.21 | - | -
thymidine:phosphate deoxy-alpha-D-ribosyltransferase | thymidine + phosphate ⇌ thymine + 2-deoxy-alpha-D-ribose 1-phosphate(2-) | intracellular | 2.4.2.2, 2.4.2.4 | - | -
deoxythymidine triphosphate:DNA deoxynucleotidyltransferase (DNA-directed) | diphosphate(3-) + DNA ⇌ dTTP(3-) + DNA | intracellular | 2.7.7.7 | SOTONE4_00050 or SOTONE4_00079 or SOTONE4_00191 or SOTONE4_00269 or SOTONE4_00349 or SOTONE4_00522 or SOTONE4_00567 or SOTONE4_00577 | -
ATP:dTDP phosphotransferase | H(+) + dTDP + ATP ⇌ dTTP(3-) + ADP | intracellular | 2.7.4.6 | SOTONE4_00530 or MetaCyc_GJU4_531_MONOMER | -
UMP:diphosphate phospho-alpha-D-ribosyltransferase | uracil + 5-phosphoribosyl diphosphate ⇌ diphosphate(3-) + UMP(2-) | intracellular | 2.4.2.9 | - | -
ATP:uridine 5'-phosphotransferase | H(+) + ADP + UMP(2-) ⇌ uridine + ATP | intracellular | 2.7.1.48 | - | -
Uridine:phosphate alpha-D-ribosyltransferase | uridine + phosphate ⇌ uracil + alpha-D-ribose 1-phosphate(2-) | intracellular | 2.4.2.2, 2.4.2.3 | - | -
Cytosine aminohydrolase | H(+) + H2O + cytosine ⇌ NH4(+) + uracil | intracellular | 3.5.4.1 | MetaCyc_GJU4_899_MONOMER | -
CTP aminohydrolase | H(+) + H2O + CTP(3-) ⇌ UTP (3-) + NH4(+) | intracellular | 3.5.4.13 | SOTONE4_00042 | -
UTP:ammonia ligase (ADP-forming) | 2 H(+) + CTP(3-) + ADP + phosphate ⇌ UTP (3-) + NH4(+) + ATP | intracellular | 6.3.4.2 | SOTONE4_00187 | -
Cytidine aminohydrolase | H(+) + H2O + cytidine ⇌ NH4(+) + uridine | intracellular | 3.5.4.5 | - | -
ATP:UDP phosphotransferase | H(+) + UDP + ATP ⇌ UTP (3-) + ADP | intracellular | 2.7.4.6 | SOTONE4_00530 or MetaCyc_GJU4_531_MONOMER | -
UTP:L-glutamine amido-ligase (ADP-forming) | 2 H(+) + CTP(3-) + ADP + L-glutamate + phosphate ⇌ UTP (3-) + H2O + ATP + L-glutamine zwitterion | intracellular | 6.3.4.2 | SOTONE4_00187 or MetaCyc_GJU4_192_MONOMER | -
UTP phosphohydrolase | H(+) + H(+) + UDP + phosphate ⇌ UTP (3-) + H2O | intracellular | 3.1.3.31, 3.1.3.8, 3.6.1.15, 3.6.1.28, 3.6.1.3, 3.6.1.39, 3.6.1.5, 3.6.1.6, 3.6.1.9, 3.6.3.44, 3.6.4.1, 3.6.4.12, 3.6.4.13, 3.6.4.2, 3.6.4.8, 3.6.4.9 | - | -
UDP phosphohydrolase | UDP + H2O ⇌ H(+) + UMP(2-) + phosphate | intracellular | 3.1.3.31, 3.6.1.15, 3.6.1.22, 3.6.1.42, 3.6.1.5, 3.6.1.6, 3.6.1.9, 3.6.4.9 | - | -
ATP:dUDP phosphotransferase | H(+) + ATP + dUDP ⇌ dUTP(3-) + ADP | intracellular | 2.7.4.6 | SOTONE4_00530 or MetaCyc_GJU4_531_MONOMER | -
Cytidine-5'-monophosphate phosphohydrolase | H2O + CMP ⇌ cytidine + phosphate | intracellular | 3.1.3.1, 3.1.3.2, 3.1.3.5 | SOTONE4_00224 | -
ATP:cytidine 5'-phosphotransferase | H(+) + CMP + ADP ⇌ ATP + cytidine | intracellular | 2.7.1.-, 2.7.1.48, 2.7.1.76 | - | -
2'-Deoxyuridine 5'-diphosphate:oxidized-thioredoxin 2'-oxidoreductase | thioredoxin + UDP ⇌ thioredoxin disulfide + H2O + dUDP | intracellular | 1.17.4.1 | SOTONE4_00883 or SOTONE4_00884 or MetaCyc_GJU4_880_MONOMER or MetaCyc_GJU4_881_MONOMER | -
NADPH:oxidized-thioredoxin oxidoreductase | H(+) + thioredoxin disulfide + NADPH ⇌ thioredoxin + NADP(+) | intracellular | 1.6.4.5, 1.8.1.9 | SOTONE4_00101 or MetaCyc_GJU4_103_MONOMER | -
2'-Deoxycytidine diphosphate:oxidized-thioredoxin 2'-oxidoreductase | thioredoxin + CDP ⇌ thioredoxin disulfide + H2O + dCDP | intracellular | 1.17.4.1 | SOTONE4_00883 or SOTONE4_00884 or MetaCyc_GJU4_880_MONOMER or MetaCyc_GJU4_881_MONOMER | -
ATP:dCMP phosphotransferase | dCDP + ADP ⇌ dCMP(2-) + ATP | intracellular | 2.7.4.14, 2.7.4.25, 2.7.4.- | SOTONE4_00477 or MetaCyc_GJU4_479_MONOMER | -
2'-Deoxycytidine 5'-monophosphate phosphohydrolase | H2O + dCMP(2-) ⇌ 2'-deoxycytidine + phosphate | intracellular | 3.1.3.-, 3.1.3.5 | SOTONE4_00224 | -
dCDP nucleotidohydrolase | H2O + dCDP ⇌ H(+) + dCMP(2-) + phosphate | intracellular | 3.6.1.12, 3.6.1.15, 3.6.1.19, 3.6.1.6, 3.6.1.9 | SOTONE4_00477 | -
ATP:CDP phosphotransferase | H(+) + CDP + ATP ⇌ CTP(3-) + ADP | intracellular | 2.7.4.3, 2.7.4.6 | SOTONE4_00530 or MetaCyc_GJU4_531_MONOMER | -
CTP phosphohydrolase | H2O + CTP(3-) ⇌ H(+) + CDP + phosphate | intracellular | 3.1.3.2, 3.1.3.8, 3.1.4.16, 3.1.4.37, 3.6.1.15, 3.6.1.28, 3.6.1.3, 3.6.1.5, 3.6.1.6, 3.6.1.9, 3.6.3.44, 3.6.4.1, 3.6.4.12, 3.6.4.13, 3.6.4.2, 3.6.4.8, 3.6.4.9 | - | -
ATP:CMP phosphotransferase | CDP + ADP ⇌ ATP + CMP | intracellular | 2.7.4.14, 2.7.4.25, 2.7.4.3 | SOTONE4_00477 or MetaCyc_GJU4_479_MONOMER | -
CDP phosphohydrolase | H2O + CDP ⇌ H(+) + CMP + phosphate | intracellular | 3.1.3.2, 3.1.3.31, 3.1.4.16, 3.1.4.37, 3.6.1.15, 3.6.1.5, 3.6.1.6, 3.6.1.9, 3.6.4.9 | - | -